Pathway: Degradation of aromatic compounds - Desulfosarcina alkanivorans
KEGG pathway dalk01220
Organism: Desulfosarcina alkanivorans (Prokaryotes > Bacteria > Thermodesulfobacteriota > Desulfosarcina)
Derived from the reference map by orthology, which does not show that the pathway is active here.
Only part of this genome's gene assignments is listed here.
Class: Pathway map

Microorganisms are known to be capable of degrading diverse chemical substances including man-made chemicals in the environment that are mostly aromatic compounds. This diagram illustrates combination patterns of reaction modules for biodegradation of aromatic compounds, consisting of three main types of ring dihydroxylation modules, followed by meta- or ortho-cleavage modules, together with an optional preprocessing module for converting methyl group to carboxyl group on the aromatic ring.

## Benzoyl-CoA degradation, benzoyl-CoA => 3-hydroxypimeloyl-CoA (module M00541, complete in this genome)
1) Benzoyl-CoA => Cyclohexa-1,5-diene-1-carbonyl-CoA. Benzoyl-CoA + Reduced acceptor <=> Cyclohexa-1,5-diene-1-carbonyl-CoA + Acceptor (R10961, EC 1.3.-.-). Catalysed by benzoyl-CoA reductase subunit BamB: DSCA_63780; benzoyl-CoA reductase subunit BamC: DSCA_63790.
2) Cyclohexa-1,5-diene-1-carbonyl-CoA => 6-Hydroxycyclohex-1-ene-1-carbonyl-CoA. Cyclohexa-1,5-diene-1-carbonyl-CoA + H2O <=> 6-Hydroxycyclohex-1-ene-1-carbonyl-CoA (R05597, EC 4.2.1.100). Catalysed by cyclohexa-1,5-dienecarbonyl-CoA hydratase: DSCA_13400.
3) 6-Hydroxycyclohex-1-ene-1-carbonyl-CoA => 6-Oxocyclohex-1-ene-1-carbonyl-CoA. 6-Hydroxycyclohex-1-ene-1-carbonyl-CoA + NAD+ <=> 6-Oxocyclohex-1-ene-1-carbonyl-CoA + NADH + H+ (R05581, EC 1.1.1.368). Catalysed by 6-hydroxycyclohex-1-ene-1-carbonyl-CoA dehydrogenase: DSCA_13410.
4) 6-Oxocyclohex-1-ene-1-carbonyl-CoA => 3-Hydroxypimeloyl-CoA. 6-Oxocyclohex-1-ene-1-carbonyl-CoA + 2 H2O <=> 3-Hydroxypimeloyl-CoA (R05594, EC 3.7.1.21). Catalysed by 6-oxocyclohex-1-ene-carbonyl-CoA hydrolase: DSCA_13360.

## Further reactions
  2-Hydroxymuconate <=> gamma-Oxalocrotonate (R03966, EC 5.3.2.6). Catalysed by 4-oxalocrotonate tautomerase: DSCA_50630.
  2-Hydroxy-5-methyl-cis,cis-muconate <=> 2-Oxo-5-methyl-cis-muconate (R05389, EC 5.3.2.6). Catalysed by 4-oxalocrotonate tautomerase: DSCA_50630.
  Toluene => Benzylsuccinate. Toluene + Fumarate <=> Benzylsuccinate (R05598, EC 4.1.99.11). Catalysed by benzylsuccinate synthase alpha subunit: DSCA_19210.
  2-Oxo-2,3-dihydrofuran-5-acetate => 3-Oxoadipate. 2-Oxo-2,3-dihydrofuran-5-acetate + H2O <=> 3-Oxoadipate (R02991, EC 3.1.1.24). Catalysed by 3-oxoadipate enol-lactonase: DSCA_27120.
  2-Oxocyclohexane-1-carbonyl-CoA => Pimeloyl-CoA. 2-Oxocyclohexane-1-carbonyl-CoA + H2O <=> Pimeloyl-CoA (R05592, EC 3.1.2.-). Catalysed by 2-ketocyclohexanecarboxyl-CoA hydrolase: DSCA_37770.
  2-Carboxy-2,5-dihydro-5-oxofuran-2-acetate => 2-Oxo-2,3-dihydrofuran-5-acetate. 2-Carboxy-2,5-dihydro-5-oxofuran-2-acetate <=> 2-Oxo-2,3-dihydrofuran-5-acetate + CO2 (R03470, EC 4.1.1.44). Catalysed by 4-carboxymuconolactone decarboxylase: DSCA_21120, DSCA_54250.
  Phenol => 4-Hydroxybenzoate. 4-Hydroxybenzoate <=> Phenol + CO2 (R01238, EC 4.1.1.61). Catalysed by flavin prenyltransferase: DSCA_05020.
  1-Hydroxymethylnaphthalene => 1-Naphthaldehyde. 1-Hydroxymethylnaphthalene + NAD+ <=> 1-Naphthaldehyde + NADH + H+ (R06917, EC 1.1.1.1). Catalysed by alcohol dehydrogenase, propanol-preferring: DSCA_31830.
  (2-Naphthyl)methanol => 2-Naphthaldehyde. (2-Naphthyl)methanol + NAD+ <=> 2-Naphthaldehyde + NADH + H+ (R06927, EC 1.1.1.1). Catalysed by alcohol dehydrogenase, propanol-preferring: DSCA_31830.

## Modules complete in this genome
  Benzoyl-CoA degradation, benzoyl-CoA => 3-hydroxypimeloyl-CoA (M00541)
